Exchange and demand reactions in an organism or community that the file does not name
Subsystem of C_saccharolyticum (behzadk/ParaGEM), a genome-scale metabolic model of an organism or community that the file does not name. It holds 173 reactions.

Boundary reactions, extracellular space, both ways: D-Glucose; H2O; H+; 2 Hydroxymethyl phenol; 2-Phosphoglycolate; L-Leucine; 3'-AMP; 4-Aminobenzoate; L-Alanine; Chloride; 5-Dehydro-D-gluconate; Dextrin; L-Arabinose; 4-Aminobutanoate; Acetaldehyde; N-Acetyl-D-glucosamine; Acetate; Choline; N-Acetylmuramate; Phosphate; Riboflavin; Ammonium; Adenine; L-Malate; D-Alanyl-D-alanine; D-Alanine; L-Glutamine; Glycine; L-Threonine; L-Arginine; Allantoin; Cys-Gly; Maltose; Amylose (n=300 repeat units, alpha-1,4-glc); N-Acetyl-D-glucosamine(anhydrous)N-Acetylmuramic acid; D Arabinose; Fe3+; Arbutin; L-Lysine; Ornithine; L-Aspartate; Arsenite; Arsenate; Potassium; L-Proline; Beta-Alanine; Cellobiose; Methanol; Alpha Methyl D glucoside; Beta Methylglucoside; R R 2 3 Butanediol; Butyrate (n-C4:0); Calcium; 1,5-Diaminopentane; Choline sulfate; Citrate; L-Citrulline; Magnesium; Mn2+; Co2+; Zinc; Succinate; Formate; Oxalate; CO2; Cytosine; Cu2+; L-Glutamate; Diacetyl; Deoxyadenosine; Decanoate (n-C10:0); Deoxyribose; D-Serine; DTMP; D-Galacturonate; Ethanolamine; Ethanol; H2; Fe2+; Enterochelin; Fe-enterobactin; Folate; D-Fructose; Fructoselysine; D-Galactose; Galactitol; D-Glucosamine; Reduced glutathione; D-Gluconate; D Gluconate; D-Glucuronate; Glycerol 3-phosphate; D-Glyceraldehyde; Glycine betaine; Glycolate; Glycogen (n=1500 repeat units) (glc alpha 1,4/6 glc); Glycerol; Oxidized glutathione; Hydrogen peroxide; Guanine; Hydrogen sulfide; Protoheme; L-Histidine; 4-Hydroxyphenylacetate; Hydroquinone; Hypoxanthine; Taurine; Isobutyrate; Indole 3 acetaldehyde; L-Idonate; L-Isoleucine; Lactose; Lipoate; L-Lactate; Maltohexaose; Maltotetraose; D-Mannose 1-phosphate; D-Mannose; Mannotetraose; Two linked disacharide pentapeptide murein units (uncrosslinked, middle of chain); Two disacharide linked murein units, pentapeptide crosslinked tetrapeptide (A2pm->D-ala) (middle of chain); Two disacharide linked murein units, pentapeptide corsslinked tripeptide (A2pm->A2pm) (middle of chain); Three linked disacharide pentapeptide murein units (uncrosslinked, middle of chain); Three disacharide linked murein units (pentapeptide crosslinked tetrapeptide (A2pm->D-ala) tetrapeptide corsslinked tetrapeptide (A2pm->D-ala)) (middle of chain); Two disacharide linked murein units, tetrapeptide corsslinked tetrapeptide (A2pm->D-ala) (middle of chain); Three disacharide linked murein units (tetrapeptide crosslinked tetrapeptide (A2pm->D-ala) & tetrapeptide corsslinked tetrapeptide (A2pm->D-ala)) (middle of chain); Two linked disacharide pentapeptide and tetrapeptide murein units (uncrosslinked, middle of chain); Two linked disacharide tetrapeptide murein units (uncrosslinked, middle of chain); Two linked disacharide tetrapeptide and tripeptide murein units (uncrosslinked, middle of chain); Two linked disacharide pentapeptide and tripeptide murein units (uncrosslinked, middle of chain); Melibiose; L-Methionine; L-Methionine Sulfoxide; L-methionine-R-sulfoxide; L methionine R oxide; Molybdate; Undecaprenyl-diphospho-N-acetylmuramoyl-(N-acetylglucosamine)-L-ala-D-glu-meso-2,6-diaminopimeloyl-D-ala-D-ala; Undecaprenyl diphosphate; Nitrite; Nitrate; Undecaprenyl diphosphate galactose-rhamnose-mannose-abequose-acetyl; Octanoate (n-C8:0); (R)-Pantothenate; Propionate (n-C3:0); Psicoselysine; Putrescine; Pyridoxine; Pyruvate; Sulfate; Urate.
Boundary reactions, extracellular space, both ways: L-Valine; Raffinose; Spermidine; Urea; D-Ribose; L-Rhamnose; Salicin; Sulfur; Sucrose; Trimethylamine; Trimethylamine N-oxide; Toluene; Thiosulfate; Undecaprenyl phosphate; Uracil; Xanthine; D-Xylose; L-Xylulose.
Boundary reactions, cytosol, leaves the system: 4-Hydroxy-benzyl alcohol; 5'-deoxyribose; 4-hydroxy-5-methyl-3(2H)-furanone; Lipoate (protein bound); Molybdate.